One subsystem of gapfilled_Bifidobacterium adolescentis_atcc_15703 (hariszaf/metabolic_toy_model), a genome-scale metabolic model of an organism or community that the file does not name: 3 reactions and 2 genes.
The model file names no subsystems; reactions are grouped by the subsystem or pathway that their identifiers have in BiGG, VMH, KEGG or MetaCyc, so a group may be only a fragment of its pathway.

1. S-(hydroxymethyl)glutathione synthase, EC 4.4.1.22
   GSH + Formaldehyde <=> S-(Hydroxymethyl)glutathione  (cytosol)

2. D-fructose-1,6-bisphosphate D-glyceraldehyde-3-phosphate-lyase (glycerone-phosphate-forming), EC 4.1.2.13
   D-fructose-1,6-bisphosphate <=> Glycerone-phosphate + Glyceraldehyde3-phosphate  (cytosol)
   Genes: ENSB:q1XqUFoxjTN5OoQ

3. D-Fructose-1,6-bisphosphate 1-phosphohydrolase, EC 3.1.3.11
   H2O + D-fructose-1,6-bisphosphate => Phosphate + D-fructose-6-phosphate  (cytosol)
   Genes: ENSB:3B4Q1FGR7NYx-WM

Subsystem: Methane metabolism